One subsystem of iCN718 strain model 470.3774, a genome-scale metabolic model of Acinetobacter baumannii strain 470.3774: 11 reactions and 28 genes.

1. Phenylalanine transaminase, EC 2.6.1.1, 2.6.1.5, 2.6.1.57
   2-Oxoglutarate + L-Phenylalanine <-> L-Glutamate + Phenylpyruvate  (cytosol)
   Genes: ABAYE0951 or ABAYE3130 or ABAYE3795

2. Phenylpyruvate:oxygen oxidoreductase (hydroxylating,decarboxylating), EC 1.13.11.27
   O2 + Phenylpyruvate -> 2-Hydroxyphenylacetate + CO2  (cytosol)
   Genes: ABAYE0064

3. FLAVO3
   2-Hydroxyphenylacetate <-> 3-4-Dihydroxyphenylacetate  (cytosol)
   Genes: ABAYE0129 or ABAYE0435 or ABAYE2606 or ABAYE2614

4. N-Benzoylglycine amidohydrolase, EC 3.5.1.32
   N-Benzoylglycine + H2O <-> Benzoate + Glycine  (cytosol)
   Genes: ABAYE3086

5. GCN5
   CoA + Phenylacetylglycine <-> Glycine + Phenylacetyl-CoA  (cytosol)
   Genes: ABAYE0497 or ABAYE0625 or ABAYE1513 or ABAYE1675 or ABAYE1715 or ABAYE1811 or ABAYE2153 or ABAYE2367 or ABAYE2457 or ABAYE2483 or ABAYE3572 or ABAYE3588 or ABAYE3697

6. Phenylacetate-CoA ligase, EC 6.2.1.30
   ATP C10H12N5O13P3 + CoA + Phenylacetic acid <-> AMP C10H12N5O7P + Phenylacetyl-CoA + Diphosphate  (cytosol)
   Genes: ABAYE2366

7. AOP
   L-Phenylalanine <-> 2 Phenylacetamide C8H9NO  (cytosol)
   Genes: ABAYE0619

8. Amidase, EC 3.5.1.11, 3.5.1.4
   H2O + 2 Phenylacetamide C8H9NO <-> Ammonium + Phenylacetic acid  (cytosol)
   Genes: ABAYE1700 or ABAYE2422

9. Aldehyde dehydrogenase (phenylacetaldehyde, NAD), EC 1.2.1.39, 1.2.1.5
   H2O + NAD+ + Phenylacetaldehyde <-> 2 H+ + NADH + Phenylacetic acid  (cytosol)
   Genes: ABAYE1712

10. CAOPTT
   O2 + Phenethylamine <-> Hydrogen peroxide + Ammonium + Phenylacetaldehyde  (cytosol)
   Genes: tynA [ABAYE1710]

11. D Amino acid dehydrogenase  phe D
   FAD + H2O + D-phenylalanine -> FADH2 + Ammonium + Phenylpyruvate  (cytosol)

Genes: ABAYE0951, ABAYE3130, ABAYE3795, ABAYE0064, ABAYE1712, ABAYE3086, ABAYE1700, ABAYE2422, ABAYE2366, ABAYE0619, ABAYE0129, ABAYE0435, ABAYE2606, ABAYE2614, tynA, ABAYE0497, ABAYE0625, ABAYE1513, ABAYE1675, ABAYE1715, ABAYE1811, ABAYE2153, ABAYE2367, ABAYE2457, ABAYE2483, ABAYE3572, ABAYE3588, ABAYE3697

Subsystem: Phenylalanine metabolism